# Cardiolipin Biosynthesis CL(15:0/18:0/18:2(9Z,11Z)/i-19:0) (SMP0221784)

Organism: Homo sapiens
Category: Metabolite Pathway / Metabolic

## Description
Cardiolipin (CL) is an important component of the inner mitochondrial membrane where it constitutes about 20% of the total lipid composition. It is essential for the optimal function of numerous enzymes that are involved in mitochondrial energy metabolism (Wikipedia). Cardiolipin biosynthesis occurs mainly in the mitochondria, but there also exists an alternative synthesis route for CDP-diacylglycerol that takes place in the endoplasmic reticulum. This second route may supplement this pathway. All membrane-localized enzymes are coloured dark green in the image. First, dihydroxyacetone phosphate (or glycerone phosphate) from glycolysis is used by the cytosolic enzyme glycerol-3-phosphate dehydrogenase [NAD(+)] to synthesize sn-glycerol 3-phosphate. Second, the mitochondrial outer membrane enzyme glycerol-3-phosphate acyltransferase esterifies an acyl-group to the sn-1 position of sn-glycerol 3-phosphate to form 1-acyl-sn-glycerol 3-phosphate (lysophosphatidic acid or LPA). Third, the enzyme 1-acyl-sn-glycerol-3-phosphate acyltransferase converts LPA into phosphatidic acid (PA or 1,2-diacyl-sn-glycerol 3-phosphate) by esterifying an acyl-group to the sn-2 position of the glycerol backbone. PA is then transferred to the inner mitochondrial membrane to continue cardiolipin synthesis. Fourth, magnesium-dependent phosphatidate cytidylyltransferase catalyzes the conversion of PA into CDP-diacylglycerol. Fifth, CDP-diacylglycerol--glycerol-3-phosphate 3-phosphatidyltransferase synthesizes phosphatidylglycerophosphate (PGP). Sixth, phosphatidylglycerophosphatase and protein-tyrosine phosphatase dephosphorylates PGP to form phosphatidylglycerol (PG). Last, cardiolipin synthase catalyzes the synthesis of cardiolipin by transferring a phosphatidyl group from a second CDP-diacylglycerol to PG. It requires a divalent metal cation cofactor.

## Reactions among these elements
1. Dihydroxyacetone phosphate + NADH => Glycerol 3-phosphate + NAD; catalysed by Glycerol-3-phosphate dehydrogenase [NAD(+)], cytoplasmic (GPD1)
2. CDP-DG(15:0/15:0) + Glycerol 3-phosphate => PGP(15:0/15:0) + Cytidine monophosphate; catalysed by CDP-diacylglycerol--glycerol-3-phosphate 3-phosphatidyltransferase, mitochondrial

## Proteins
Glycerol-3-phosphate dehydrogenase [NAD(+)], cytoplasmic (GPD1, P21695); 1-Acyl-sn-glycerol-3-phosphate acyltransferase epsilon (AGPAT5, Q9NUQ2); Phosphatidate cytidylyltransferase 2 (CDS2, O95674); CDP-diacylglycerol--glycerol-3-phosphate 3-phosphatidyltransferase, mitochondrial (PGS1, Q32NB8); Phosphatidylglycerophosphatase and protein-tyrosine phosphatase 1 (PTPMT1, Q8WUK0); Cardiolipin synthase (CRLS1, Q9UJA2)

## Metabolites
CDP-DG(15:0/15:0); Cytidine monophosphate; Cytidine triphosphate; Dihydroxyacetone phosphate; Glycerol 3-phosphate; LysoPA(15:0/0:0); NAD; NADH; Oleoyl-CoA; PA(15:0/15:0); PG(16:0/16:0); PGP(15:0/15:0); Tetradecanoyl-CoA 

## References
PMID 16678169, PMID 21173190, PMID 22409430, PMID 16460752, PMID 24549054, PMID 7772607, PMID 14702039, PMID 17974005